Lactobacillus reuteri strain MD IIE-43 (Tjmoutinho/Lactobacillus): Terpenoid backbone biosynthesis
Organism: Limosilactobacillus reuteri
9 reactions and 8 genes.
The model file names no subsystems; reactions are grouped by the subsystem or pathway that their identifiers have in BiGG, VMH, KEGG or MetaCyc, so a group may be only a fragment of its pathway.

1. ATP:(R)-mevalonate 5-phosphotransferase (rxn01607_c), EC 2.7.1.36
   ATP + Mevalonic acid ⇌ ADP + H+ + 5-phosphomevalonate  (cytosol)
   Genes: 1598_._283_._peg_._316 or 1598_._283_._peg_._419

2. ATP:(R)-5-phosphomevalonate phosphotransferase (rxn02322_c), EC 2.7.4.2
   ATP + H+ + 5-phosphomevalonate ⇌ ADP + 5-diphosphomevalonate  (cytosol)
   Genes: 1598_._283_._peg_._314

3. ATP:(R)-5-diphosphomevalonate carboxy-lyase (adding ATP; isopentenyl-diphosphate-forming) (rxn00829_c), EC 4.1.1.33
   ATP + 5-diphosphomevalonate → ADP + Phosphate + CO2 + Isopentenyldiphosphate  (cytosol)
   Genes: 1598_._283_._peg_._315

4. Isopentenyl-diphosphate delta3-delta2-isomerase (rxn00830_c), EC 5.3.3.2
   Isopentenyldiphosphate ⇌ DMAPP  (cytosol)
   Genes: 1598_._283_._peg_._313

5. Dimethylallyl-diphosphate:isopentenyl-diphosphate (rxn01213_c), EC 2.5.1.1
   Isopentenyldiphosphate + DMAPP → PPi + H+ + Geranyldiphosphate  (cytosol)
   Genes: 1598_._283_._peg_._1690

6. Geranyl-diphosphate:isopentenyl-diphosphate geranyltrans-transferase (rxn01466_c), EC 2.5.1.10
   Isopentenyldiphosphate + Geranyldiphosphate → PPi + H+ + Farnesyldiphosphate  (cytosol)
   Genes: 1598_._283_._peg_._1690 or 1598_._283_._peg_._1690

7. Undecaprenyl diphosphate synthase (rxn09345_c), EC 2.5.1.31
   8 Isopentenyldiphosphate + Farnesyldiphosphate ⇌ 8 PPi + 8 H+ + Bactoprenyl diphosphate  (cytosol)
   Genes: 1598_._283_._peg_._180

8. (2E,6E)-farnesyl-diphosphate:isopentenyl-diphosphate farnesyltranstransferase (adding 3 isopentenyl units) (rxn13477_c), EC 2.5.1.83
   3 Isopentenyldiphosphate + Farnesyldiphosphate → 3 PPi + 3 H+ + all-trans-Hexaprenyl diphosphate  (cytosol)

9. (R)-Mevalonate:NAD+ oxidoreductase (CoA-acetylating) (rxn01500_c), EC 1.1.1.88
   2 NAD + CoA + Mevalonic acid ⇌ 2 NADH + 2 H+ + HMG-CoA  (cytosol)
   Genes: 1598_._283_._peg_._1473